AGORA 1.03 Microbacterium gubbeenense DSM 15944: Plant polysaccharide degradation
Organism: Microbacterium gubbeenense DSM 15944
6 reactions and 5 genes.

reaction | equation | compartment | EC | gene rule | PMID
ARABASE3e: arabinotriose arabinosidase | Arabinotriose + 2 Water => 3 L-arabinose | extracellular space | - | g.207197.CDS.740 | -
MANA4: Alpha-galactosidase (EC 3.2.1.22) | Water + mannotriose (beta-1,4) <=> D-Galactose + Melibiose | cytosol | - | g.207197.CDS.1544 or g.207197.CDS.2255 or g.207197.CDS.508 | -
STYSGH: a-galactosidase (stachyose) | Water + Stachyose <=> D-Galactose + Raffinose | cytosol | - | g.207197.CDS.2255 or g.207197.CDS.508 or g.207197.CDS.1544 | -
RAFGH: Raffinose galactohydrolase | Water + Raffinose => D-Galactose + Sucrose | cytosol | 3.2.1, 3.2.1.22 | g.207197.CDS.1544 or g.207197.CDS.508 or g.207197.CDS.2255 | -
SUCR: sucrose hydrolyzing enzyme | Water + Sucrose => D-Fructose + D-glucose | cytosol | 2.4.1.10, 2.4.1.4, 2.4.1.9 | g.207197.CDS.1378 | -
GALS3: a-galactosidase (melibiose) | Water + Melibiose => D-Galactose + D-glucose | cytosol | 3.2.1.22 | g.207197.CDS.508 or g.207197.CDS.2255 or g.207197.CDS.1544 | -